One subsystem of L_lactis_3A (DriesClose/Validation-PaRMMoSaHN), a genome-scale metabolic model of an organism or community that the file does not name: 3 reactions.

reaction | equation | compartment | EC | gene rule | PMID
Acetate:CoA ligase (AMP-forming) | ATP + CoA + Acetate => PPi + H+ + AMP + Acetyl-CoA | cytosol | 6.2.1.1 | - | -
ATP:acetate adenylyltransferase | ATP + Acetate => PPi + Acetyl adenylate | cytosol | 6.2.1.1 | - | -
acetyl adenylate:CoA acetyltransferase | CoA + Acetyl adenylate => H+ + AMP + Acetyl-CoA | cytosol | 6.2.1.1 | - | -

Subsystem: adlupulone and adhumulone biosynthesis